# Biosynthesis of amino acids - Bacteroides eggerthii
KEGG pathway beg01230
Organism: Bacteroides eggerthii (Prokaryotes > Bacteria > Bacteroidota > Bacteroides)
Projected from a reference pathway through KEGG orthologs, so not all of it need apply to this organism.
Class: Pathway map

Valine/isoleucine biosynthesis, pyruvate => valine / 2-oxobutanoate => isoleucine (module M00019, complete in this genome):
1. Pyruvate => (S)-2-Acetolactate. (S)-2-Acetolactate + CO2 <=> 2 Pyruvate (R00226, EC 2.2.1.6). Catalysed by acetolactate synthase I/II/III large subunit: ilvG (INE88_00981); acetolactate synthase I/III small subunit: ilvH (INE88_00980).
2. (S)-2-Acetolactate <=> 3-Hydroxy-3-methyl-2-oxobutanoic acid (R05071, EC 1.1.1.86). Catalysed by ketol-acid reductoisomerase: INE88_00978.
3. 3-Hydroxy-3-methyl-2-oxobutanoic acid => (R)-2,3-Dihydroxy-3-methylbutanoate. (R)-2,3-Dihydroxy-3-methylbutanoate + NADP+ <=> 3-Hydroxy-3-methyl-2-oxobutanoic acid + NADPH + H+ (R04440, EC 1.1.1.86). Catalysed by ketol-acid reductoisomerase: INE88_00978.
Alternative to steps 2-3: (S)-2-Acetolactate => (R)-2,3-Dihydroxy-3-methylbutanoate. (R)-2,3-Dihydroxy-3-methylbutanoate + NADP+ <=> (S)-2-Acetolactate + NADPH + H+ (R04439, EC 1.1.1.86). Catalysed by ketol-acid reductoisomerase: INE88_00978.
4. (R)-2,3-Dihydroxy-3-methylbutanoate => 3-Methyl-2-oxobutanoic acid. (R)-2,3-Dihydroxy-3-methylbutanoate <=> 3-Methyl-2-oxobutanoic acid + H2O (R04441, EC 4.2.1.9). Catalysed by dihydroxy-acid dehydratase: ilvD (INE88_00982).
5. 3-Methyl-2-oxobutanoic acid <=> L-Valine. L-Valine + 2-Oxoglutarate <=> 3-Methyl-2-oxobutanoic acid + L-Glutamate (R01214, EC 2.6.1.42). Catalysed by branched-chain amino acid aminotransferase: ilvE (INE88_01254).
6. New starting compound: 2-Oxobutanoate => (S)-2-Aceto-2-hydroxybutanoate. Pyruvate + 2-Oxobutanoate <=> (S)-2-Aceto-2-hydroxybutanoate + CO2 (R08648, EC 2.2.1.6). Catalysed by acetolactate synthase I/II/III large subunit: ilvG; acetolactate synthase I/III small subunit: ilvH.
7. (S)-2-Aceto-2-hydroxybutanoate <=> (R)-3-Hydroxy-3-methyl-2-oxopentanoate (R05069, EC 1.1.1.86). Catalysed by ketol-acid reductoisomerase: INE88_00978.
8. (R)-3-Hydroxy-3-methyl-2-oxopentanoate => (R)-2,3-Dihydroxy-3-methylpentanoate. (R)-2,3-Dihydroxy-3-methylpentanoate + NADP+ <=> (R)-3-Hydroxy-3-methyl-2-oxopentanoate + NADPH + H+ (R05068, EC 1.1.1.86). Catalysed by ketol-acid reductoisomerase: INE88_00978.
9. (R)-2,3-Dihydroxy-3-methylpentanoate => (S)-3-Methyl-2-oxopentanoic acid. (R)-2,3-Dihydroxy-3-methylpentanoate <=> (S)-3-Methyl-2-oxopentanoic acid + H2O (R05070, EC 4.2.1.9). Catalysed by dihydroxy-acid dehydratase: ilvD.
10. (S)-3-Methyl-2-oxopentanoic acid <=> L-Isoleucine. L-Isoleucine + 2-Oxoglutarate <=> (S)-3-Methyl-2-oxopentanoic acid + L-Glutamate (R02199, EC 2.6.1.42). Catalysed by branched-chain amino acid aminotransferase: ilvE.

Lysine biosynthesis, DAP aminotransferase pathway, aspartate => lysine (module M00527, complete in this genome):
1. L-Aspartate => 4-Phospho-L-aspartate. ATP + L-Aspartate <=> ADP + 4-Phospho-L-aspartate (R00480, EC 2.7.2.4). Catalysed by aspartate kinase: lysC (INE88_00174); bifunctional aspartokinase / homoserine dehydrogenase 1: thrA (INE88_02213).
2. 4-Phospho-L-aspartate => L-Aspartate 4-semialdehyde. L-Aspartate 4-semialdehyde + Orthophosphate + NADP+ <=> 4-Phospho-L-aspartate + NADPH + H+ (R02291, EC 1.2.1.11). Catalysed by aspartate-semialdehyde dehydrogenase: asd_2 (INE88_01531).
3. L-Aspartate 4-semialdehyde => (2S,4S)-4-Hydroxy-2,3,4,5-tetrahydrodipicolinate. L-Aspartate 4-semialdehyde + Pyruvate <=> (2S,4S)-4-Hydroxy-2,3,4,5-tetrahydrodipicolinate + H2O (R10147, EC 4.3.3.7). Catalysed by 4-hydroxy-tetrahydrodipicolinate synthase: INE88_01876, araD (INE88_01891), dapA (INE88_03845).
4. (2S,4S)-4-Hydroxy-2,3,4,5-tetrahydrodipicolinate => 2,3,4,5-Tetrahydrodipicolinate. 2,3,4,5-Tetrahydrodipicolinate + NAD+ + H2O <=> (2S,4S)-4-Hydroxy-2,3,4,5-tetrahydrodipicolinate + NADH + H+ (R04198, EC 1.17.1.8). Catalysed by 4-hydroxy-tetrahydrodipicolinate reductase: dapB (INE88_01713). Alternatively: 2,3,4,5-Tetrahydrodipicolinate + NADP+ + H2O <=> (2S,4S)-4-Hydroxy-2,3,4,5-tetrahydrodipicolinate + NADPH + H+ (R04199, EC 1.17.1.8). Catalysed by 4-hydroxy-tetrahydrodipicolinate reductase: dapB.
5. 2,3,4,5-Tetrahydrodipicolinate => LL-2,6-Diaminoheptanedioate. LL-2,6-Diaminoheptanedioate + 2-Oxoglutarate <=> 2,3,4,5-Tetrahydrodipicolinate + L-Glutamate + H2O (R07613, EC 2.6.1.83). Catalysed by LL-diaminopimelate aminotransferase: dapL_1 (INE88_01189), dapL_2 (INE88_04085).
6. LL-2,6-Diaminoheptanedioate <=> meso-2,6-Diaminoheptanedioate (R02735, EC 5.1.1.7). Catalysed by diaminopimelate epimerase: dapF (INE88_04084).
7. meso-2,6-Diaminoheptanedioate => L-Lysine. meso-2,6-Diaminoheptanedioate <=> L-Lysine + CO2 (R00451, EC 4.1.1.20). Catalysed by diaminopimelate decarboxylase: lysA (INE88_00173).

Histidine biosynthesis, PRPP => histidine (module M00026, complete in this genome):
1. 5-Phospho-alpha-D-ribose 1-diphosphate => 1-(5-Phospho-D-ribosyl)-ATP. 1-(5-Phospho-D-ribosyl)-ATP + Diphosphate <=> ATP + 5-Phospho-alpha-D-ribose 1-diphosphate (R01071, EC 2.4.2.17). Catalysed by ATP phosphoribosyltransferase: hisG (INE88_00544).
2. 1-(5-Phospho-D-ribosyl)-ATP => Phosphoribosyl-AMP. 1-(5-Phospho-D-ribosyl)-ATP + H2O <=> Phosphoribosyl-AMP + Diphosphate (R04035, EC 3.6.1.31). Catalysed by phosphoribosyl-AMP cyclohydrolase / phosphoribosyl-ATP pyrophosphohydrolase: INE88_00176.
3. Phosphoribosyl-AMP => 5-(5-Phospho-D-ribosylaminoformimino)-1-(5-phosphoribosyl)-imidazole-4-carboxamide. Phosphoribosyl-AMP + H2O <=> 5-(5-Phospho-D-ribosylaminoformimino)-1-(5-phosphoribosyl)-imidazole-4-carboxamide (R04037, EC 3.5.4.19). Catalysed by phosphoribosyl-AMP cyclohydrolase / phosphoribosyl-ATP pyrophosphohydrolase: INE88_00176.
4. 5-(5-Phospho-D-ribosylaminoformimino)-1-(5-phosphoribosyl)-imidazole-4-carboxamide <=> N-(5'-Phospho-D-1'-ribulosylformimino)-5-amino-1-(5''-phospho-D-ribosyl)-4-imidazolecarboxamide (R04640, EC 5.3.1.16). Catalysed by phosphoribosylformimino-5-aminoimidazole carboxamide ribotide isomerase: hisA (INE88_00178).
5. N-(5'-Phospho-D-1'-ribulosylformimino)-5-amino-1-(5''-phospho-D-ribosyl)-4-imidazolecarboxamide => D-erythro-1-(Imidazol-4-yl)glycerol 3-phosphate. N-(5'-Phospho-D-1'-ribulosylformimino)-5-amino-1-(5''-phospho-D-ribosyl)-4-imidazolecarboxamide + L-Glutamine <=> D-erythro-1-(Imidazol-4-yl)glycerol 3-phosphate + 1-(5'-Phosphoribosyl)-5-amino-4-imidazolecarboxamide + L-Glutamate (R04558, EC 4.3.2.10). Catalysed by imidazole glycerol-phosphate synthase subunit HisF: hisF (INE88_00177); imidazole glycerol-phosphate synthase subunit HisH: hisH (INE88_00179).
6. D-erythro-1-(Imidazol-4-yl)glycerol 3-phosphate => 3-(Imidazol-4-yl)-2-oxopropyl phosphate. D-erythro-1-(Imidazol-4-yl)glycerol 3-phosphate <=> 3-(Imidazol-4-yl)-2-oxopropyl phosphate + H2O (R03457, EC 4.2.1.19). Catalysed by imidazoleglycerol-phosphate dehydratase / histidinol-phosphatase: hisB (INE88_00541).
7. 3-(Imidazol-4-yl)-2-oxopropyl phosphate => L-Histidinol phosphate. L-Histidinol phosphate + 2-Oxoglutarate <=> 3-(Imidazol-4-yl)-2-oxopropyl phosphate + L-Glutamate (R03243, EC 2.6.1.9). Catalysed by histidinol-phosphate aminotransferase: hisC (INE88_00542).
8. L-Histidinol phosphate => L-Histidinol. L-Histidinol phosphate + H2O <=> L-Histidinol + Orthophosphate (R03013, EC 3.1.3.15). Catalysed by imidazoleglycerol-phosphate dehydratase / histidinol-phosphatase: hisB; histidinol-phosphatase (PHP family): INE88_00516.
9. L-Histidinol => L-Histidinal. L-Histidinol + NAD+ <=> L-Histidinal + NADH + H+ (R03012, EC 1.1.1.23). Catalysed by histidinol dehydrogenase: hisD (INE88_00543).
10. L-Histidinal => L-Histidine. L-Histidinal + H2O + NAD+ <=> L-Histidine + NADH + H+ (R01163, EC 1.1.1.23). Catalysed by histidinol dehydrogenase: hisD.

Tryptophan biosynthesis, chorismate => tryptophan (module M00023, complete in this genome):
1. Chorismate => Anthranilate. Chorismate + Ammonia <=> Anthranilate + Pyruvate + H2O (R00985, EC 4.1.3.27). Catalysed by anthranilate synthase component I: trpE (INE88_04110); anthranilate synthase component II: pabA (INE88_04111). Alternatively: Chorismate + L-Glutamine <=> Anthranilate + Pyruvate + L-Glutamate (R00986, EC 4.1.3.27). Catalysed by anthranilate synthase component I: trpE; anthranilate synthase component II: pabA.
2. Anthranilate => N-(5-Phospho-D-ribosyl)anthranilate. N-(5-Phospho-D-ribosyl)anthranilate + Diphosphate <=> Anthranilate + 5-Phospho-alpha-D-ribose 1-diphosphate (R01073, EC 2.4.2.18). Catalysed by anthranilate phosphoribosyltransferase: trpD2 (INE88_04112).
3. N-(5-Phospho-D-ribosyl)anthranilate <=> 1-(2-Carboxyphenylamino)-1-deoxy-D-ribulose 5-phosphate (R03509, EC 5.3.1.24). Catalysed by phosphoribosylanthranilate isomerase: trpF (INE88_04114).
4. 1-(2-Carboxyphenylamino)-1-deoxy-D-ribulose 5-phosphate => Indoleglycerol phosphate. 1-(2-Carboxyphenylamino)-1-deoxy-D-ribulose 5-phosphate <=> Indoleglycerol phosphate + CO2 + H2O (R03508, EC 4.1.1.48). Catalysed by indole-3-glycerol phosphate synthase: trpC (INE88_04113).
5. Indoleglycerol phosphate => L-Tryptophan. L-Serine + Indoleglycerol phosphate <=> L-Tryptophan + D-Glyceraldehyde 3-phosphate + H2O (R02722, EC 4.2.1.20). Catalysed by tryptophan synthase alpha chain: trpA (INE88_04115); tryptophan synthase beta chain: trpB_2 (INE88_04109); tryptophan synthase beta chain: trpB_1 (INE88_03263).

Glycolysis, core module involving three-carbon compounds (module M00002, complete in this genome):
1. Glycerone phosphate <=> D-Glyceraldehyde 3-phosphate. D-Glyceraldehyde 3-phosphate <=> Glycerone phosphate (R01015, EC 5.3.1.1). Catalysed by triosephosphate isomerase (TIM): tpiA (INE88_01195).
2. D-Glyceraldehyde 3-phosphate <=> 3-Phospho-D-glyceroyl phosphate. D-Glyceraldehyde 3-phosphate + Orthophosphate + NAD+ <=> 3-Phospho-D-glyceroyl phosphate + NADH + H+ (R01061, EC 1.2.1.12). Catalysed by glyceraldehyde 3-phosphate dehydrogenase (phosphorylating): gapA (INE88_02854).
3. 3-Phospho-D-glyceroyl phosphate <=> 3-Phospho-D-glycerate. ATP + 3-Phospho-D-glycerate <=> ADP + 3-Phospho-D-glyceroyl phosphate (R01512, EC 2.7.2.3). Catalysed by phosphoglycerate kinase: pgk (INE88_00637).
4. 3-Phospho-D-glycerate <=> 2-Phospho-D-glycerate. 2-Phospho-D-glycerate <=> 3-Phospho-D-glycerate (R01518, EC 5.4.2.11, 5.4.2.12). Catalysed by 2,3-bisphosphoglycerate-dependent phosphoglycerate mutase: gpmA (INE88_01034); 2,3-bisphosphoglycerate-independent phosphoglycerate mutase: gpmI (INE88_01627); 2,3-bisphosphoglycerate-independent phosphoglycerate mutase: INE88_02214.
5. 2-Phospho-D-glycerate <=> Phosphoenolpyruvate. 2-Phospho-D-glycerate <=> Phosphoenolpyruvate + H2O (R00658, EC 4.2.1.11). Catalysed by enolase 1/2/3: eno (INE88_03128).
6. Phosphoenolpyruvate => Pyruvate. ATP + Pyruvate <=> ADP + Phosphoenolpyruvate (R00200, EC 2.7.1.40). Catalysed by pyruvate kinase: pyk (INE88_01932).

Isoleucine biosynthesis, pyruvate => 2-oxobutanoate (module M00535, complete in this genome):
1. Pyruvate => (R)-2-Methylmalate. Acetyl-CoA + Pyruvate + H2O <=> (R)-2-Methylmalate + CoA (R07399, EC 2.3.3.21). Catalysed by (R)-citramalate synthase: leuA_1 (INE88_00725).
2. (R)-2-Methylmalate => 2-Methylmaleate. (R)-2-Methylmalate <=> 2-Methylmaleate + H2O (R03896, EC 4.2.1.35). Catalysed by 3-isopropylmalate/(R)-2-methylmalate dehydratase large subunit: leuC (INE88_00727); 3-isopropylmalate/(R)-2-methylmalate dehydratase small subunit: leuD1 (INE88_00726).
3. 2-Methylmaleate => D-erythro-3-Methylmalate. 2-Methylmaleate + H2O <=> D-erythro-3-Methylmalate (R03898, EC 4.2.1.35). Catalysed by 3-isopropylmalate/(R)-2-methylmalate dehydratase large subunit: leuC; 3-isopropylmalate/(R)-2-methylmalate dehydratase small subunit: leuD1.
4. D-erythro-3-Methylmalate => 2-Oxobutanoate. 2-Oxobutanoate + CO2 + NADH + H+ <=> D-erythro-3-Methylmalate + NAD+ (R00994, EC 1.1.1.85). Catalysed by 3-isopropylmalate dehydrogenase: leuB (INE88_00723).

Serine biosynthesis, glycerate-3P => serine (module M00020, complete in this genome):
1. 3-Phospho-D-glycerate <=> 3-Phosphonooxypyruvate. 3-Phospho-D-glycerate + NAD+ <=> 3-Phosphonooxypyruvate + NADH + H+ (R01513, EC 1.1.1.95). Catalysed by D-3-phosphoglycerate dehydrogenase / 2-oxoglutarate reductase: INE88_03462.
2. 3-Phosphonooxypyruvate <=> O-Phospho-L-serine. O-Phospho-L-serine + 2-Oxoglutarate <=> 3-Phosphonooxypyruvate + L-Glutamate (R04173, EC 2.6.1.52). Catalysed by phosphoserine aminotransferase: serC (INE88_03461).
3. O-Phospho-L-serine => L-Serine. O-Phospho-L-serine + H2O <=> L-Serine + Orthophosphate (R00582, EC 3.1.3.3). Catalysed by phosphoserine phosphatase: serB (INE88_03751).

Citrate cycle, first carbon oxidation, oxaloacetate => 2-oxoglutarate (module M00010, complete in this genome):
1. Oxaloacetate + Acetyl-CoA => Citrate. Citrate + CoA <=> Acetyl-CoA + H2O + Oxaloacetate (R00351, EC 2.3.3.5). Catalysed by 2-methylcitrate synthase: INE88_00974.
2. Citrate => Isocitrate. Citrate <=> cis-Aconitate + H2O (R01325, EC 4.2.1.3). Catalysed by aconitate hydratase A / 2-methylisocitrate dehydratase: acnD (INE88_00976). Then: Isocitrate <=> cis-Aconitate + H2O (R01900, EC 4.2.1.3). Catalysed by aconitate hydratase A / 2-methylisocitrate dehydratase: acnD. Alternatively: Citrate <=> Isocitrate (R01324, EC 4.2.1.3). Catalysed by aconitate hydratase A / 2-methylisocitrate dehydratase: acnD.
3. Isocitrate => 2-Oxoglutarate. Isocitrate + NADP+ <=> Oxalosuccinate + NADPH + H+ (R01899, EC 1.1.1.42). Catalysed by isocitrate dehydrogenase: icd (INE88_00975). Then: Oxalosuccinate <=> 2-Oxoglutarate + CO2 (R00268, EC 1.1.1.42). Catalysed by isocitrate dehydrogenase: icd. Alternatively: Isocitrate + NADP+ <=> 2-Oxoglutarate + CO2 + NADPH + H+ (R00267, EC 1.1.1.42). Catalysed by isocitrate dehydrogenase: icd.

Proline biosynthesis, glutamate => proline (module M00015, complete in this genome):
1. L-Glutamate => L-Glutamyl 5-phosphate. ATP + L-Glutamate <=> ADP + L-Glutamyl 5-phosphate (R00239, EC 2.7.2.11). Catalysed by glutamate 5-kinase: proB (INE88_01489).
2. L-Glutamyl 5-phosphate => L-Glutamate 5-semialdehyde. L-Glutamate 5-semialdehyde + Orthophosphate + NADP+ <=> L-Glutamyl 5-phosphate + NADPH + H+ (R03313, EC 1.2.1.41). Catalysed by glutamate-5-semialdehyde dehydrogenase: proA (INE88_01490).
3. L-Glutamate 5-semialdehyde => (S)-1-Pyrroline-5-carboxylate. L-Glutamate 5-semialdehyde <=> (S)-1-Pyrroline-5-carboxylate + H2O (R03314). Non-enzymatic.
4. (S)-1-Pyrroline-5-carboxylate => L-Proline. L-Proline + NADP+ <=> (S)-1-Pyrroline-5-carboxylate + NADPH + H+ (R01251, EC 1.5.1.2). Catalysed by pyrroline-5-carboxylate reductase: proC (INE88_01396).

Cysteine biosynthesis, serine => cysteine (module M00021, complete in this genome):
1. L-Serine => O-Acetyl-L-serine. L-Serine + Acetyl-CoA <=> O-Acetyl-L-serine + CoA (R00586, EC 2.3.1.30). Catalysed by serine O-acetyltransferase: INE88_00328, INE88_01832, INE88_02798, INE88_03365, cysE (INE88_04051).
2. O-Acetyl-L-serine + Hydrogen sulfide => L-Cysteine. O-Acetyl-L-serine + Hydrogen sulfide <=> L-Cysteine + Acetate (R00897, EC 2.5.1.47). Catalysed by cysteine synthase: cysK1 (INE88_00722), cysK (INE88_01833).

Methionine biosynthesis, aspartate => homoserine => methionine (module M00017, partly present):
1. L-Aspartate => 4-Phospho-L-aspartate. Reaction R00480 (lysC, thrA), as in step 1 of module M00527.
2. 4-Phospho-L-aspartate => L-Aspartate 4-semialdehyde. Reaction R02291 (asd_2), as in step 2 of module M00527.
3. L-Aspartate 4-semialdehyde => L-Homoserine. L-Homoserine + NAD+ <=> L-Aspartate 4-semialdehyde + NADH + H+ (R01773, EC 1.1.1.3). Catalysed by bifunctional aspartokinase / homoserine dehydrogenase 1: thrA. Alternatively: L-Homoserine + NADP+ <=> L-Aspartate 4-semialdehyde + NADPH + H+ (R01775, EC 1.1.1.3). Catalysed by bifunctional aspartokinase / homoserine dehydrogenase 1: thrA.
4. L-Homoserine => O-Succinyl-L-homoserine. Succinyl-CoA + L-Homoserine <=> CoA + O-Succinyl-L-homoserine (R01777, EC 2.3.1.46). Catalysed by homoserine O-succinyltransferase/O-acetyltransferase: metAA (INE88_02200).
5. O-Succinyl-L-homoserine => L-Cystathionine. Reaction R03260. No gene is listed for this step.
6. From the product of step 3: L-Homoserine => O-Phospho-L-homoserine. Reaction R01771. No gene is listed for this step.
7. O-Phospho-L-homoserine => L-Cystathionine. Reaction R13363. No gene is listed for this step.
8. L-Cystathionine => L-Homocysteine. L-Cystathionine + H2O <=> L-Homocysteine + Ammonia + Pyruvate (R01286, EC 4.4.1.13). Catalysed by cysteine-S-conjugate beta-lyase: patB (INE88_02733).
9. L-Homocysteine => L-Methionine. 5-Methyltetrahydrofolate + L-Homocysteine <=> Tetrahydrofolate + L-Methionine (R00946, EC 2.1.1.13). Catalysed by 5-methyltetrahydrofolate--homocysteine methyltransferase: metH_2 (INE88_00565).

Arginine biosynthesis, glutamate => acetylcitrulline => arginine (module M00845, partly present):
1. L-Glutamate => N-Acetyl-L-glutamate. Reaction R00259. No gene is listed for this step.
2. N-Acetyl-L-glutamate => N-Acetyl-L-glutamate 5-phosphate. ATP + N-Acetyl-L-glutamate <=> ADP + N-Acetyl-L-glutamate 5-phosphate (R02649, EC 2.7.2.8). Catalysed by acetylglutamate kinase: argB (INE88_01656).
3. N-Acetyl-L-glutamate 5-phosphate => N-Acetyl-L-glutamate 5-semialdehyde. N-Acetyl-L-glutamate 5-semialdehyde + Orthophosphate + NADP+ <=> N-Acetyl-L-glutamate 5-phosphate + NADPH + H+ (R03443, EC 1.2.1.38). Catalysed by N-acetyl-gamma-glutamyl-phosphate reductase: argC (INE88_01393).
4. N-Acetyl-L-glutamate 5-semialdehyde => N-Acetylornithine. N-Acetylornithine + 2-Oxoglutarate <=> N-Acetyl-L-glutamate 5-semialdehyde + L-Glutamate (R02283, EC 2.6.1.11). Catalysed by acetylornithine/N-succinyldiaminopimelate aminotransferase: lysJ (INE88_01395).
5. N-Acetylornithine + Carbamoyl phosphate => N-Acetyl-L-citrulline. Reaction R07245. No gene is listed for this step.
6. N-Acetyl-L-citrulline => L-Citrulline. N-Acetyl-L-citrulline + H2O <=> Acetate + L-Citrulline (R09107, EC 3.5.1.16). Catalysed by acetylornithine deacetylase: dapE (INE88_01592).
7. L-Citrulline + L-Aspartate => N-(L-Arginino)succinate. ATP + L-Citrulline + L-Aspartate <=> AMP + Diphosphate + N-(L-Arginino)succinate (R01954, EC 6.3.4.5). Catalysed by argininosuccinate synthase: argG (INE88_01391).
8. N-(L-Arginino)succinate => L-Arginine + Fumarate. N-(L-Arginino)succinate <=> Fumarate + L-Arginine (R01086, EC 4.3.2.1). Catalysed by argininosuccinate lyase: argH (INE88_01476).

Shikimate pathway, phosphoenolpyruvate + erythrose-4P => chorismate (module M00022, partly present):
1. Phosphoenolpyruvate + D-Erythrose 4-phosphate => 2-Dehydro-3-deoxy-D-arabino-heptonate 7-phosphate. Reaction R01826. No gene is listed for this step.
2. 2-Dehydro-3-deoxy-D-arabino-heptonate 7-phosphate => 3-Dehydroquinate. 2-Dehydro-3-deoxy-D-arabino-heptonate 7-phosphate <=> 3-Dehydroquinate + Orthophosphate (R03083, EC 4.2.3.4). Catalysed by 3-dehydroquinate synthase: aroB (INE88_02522).
3. 3-Dehydroquinate => 3-Dehydroshikimate. 3-Dehydroquinate <=> 3-Dehydroshikimate + H2O (R03084, EC 4.2.1.10). Catalysed by 3-dehydroquinate dehydratase II: aroQ (INE88_01931).
4. 3-Dehydroshikimate => Shikimate. Reaction R02413. No gene is listed for this step.
5. Shikimate => Shikimate 3-phosphate. ATP + Shikimate <=> ADP + Shikimate 3-phosphate (R02412, EC 2.7.1.71). Catalysed by shikimate kinase: aroK (INE88_01658).
6. Shikimate 3-phosphate => 5-O-(1-Carboxyvinyl)-3-phosphoshikimate. Phosphoenolpyruvate + Shikimate 3-phosphate <=> Orthophosphate + 5-O-(1-Carboxyvinyl)-3-phosphoshikimate (R03460, EC 2.5.1.19). Catalysed by 3-phosphoshikimate 1-carboxyvinyltransferase: aroA (INE88_02337).
7. 5-O-(1-Carboxyvinyl)-3-phosphoshikimate => Chorismate. 5-O-(1-Carboxyvinyl)-3-phosphoshikimate <=> Chorismate + Orthophosphate (R01714, EC 4.2.3.5). Catalysed by chorismate synthase: aroC (INE88_00988).

Pentose phosphate pathway, non-oxidative phase, fructose-6P => ribose-5P (module M00007, partly present):
1. D-Fructose 6-phosphate + D-Glyceraldehyde 3-phosphate <=> D-Erythrose 4-phosphate + D-Xylulose 5-phosphate (R01067, EC 2.2.1.1). Catalysed by transketolase: tkt (INE88_03177).
2. D-Erythrose 4-phosphate + D-Fructose 6-phosphate <=> Sedoheptulose 7-phosphate + D-Glyceraldehyde 3-phosphate. Reaction R08575. No gene is listed for this step.
3. Sedoheptulose 7-phosphate + D-Glyceraldehyde 3-phosphate <=> D-Ribose 5-phosphate + D-Xylulose 5-phosphate (R01641, EC 2.2.1.1). Catalysed by transketolase: tkt.
4. D-Xylulose 5-phosphate <=> D-Ribulose 5-phosphate. D-Ribulose 5-phosphate <=> D-Xylulose 5-phosphate (R01529, EC 5.1.3.1). Catalysed by ribulose-phosphate 3-epimerase: rpe (INE88_01178).
5. D-Ribulose 5-phosphate <=> D-Ribose 5-phosphate. D-Ribose 5-phosphate <=> D-Ribulose 5-phosphate (R01056, EC 5.3.1.6). Catalysed by ribose 5-phosphate isomerase B: rpiB (INE88_03176).

Phenylalanine biosynthesis, chorismate => phenylpyruvate => phenylalanine (module M00024, partly present):
1. Chorismate <=> Prephenate (R01715, EC 5.4.99.5). Catalysed by chorismate mutase: INE88_01190.
2. Prephenate => Phenylpyruvate. Prephenate <=> Phenylpyruvate + H2O + CO2 (R01373, EC 4.2.1.51). Catalysed by prephenate dehydratase: pheA (INE88_01188).
3. Phenylpyruvate => L-Phenylalanine. L-Phenylalanine + 2-Oxoglutarate <=> Phenylpyruvate + L-Glutamate (R00694, EC 2.6.1.1, 2.6.1.9). Catalysed by aspartate aminotransferase: INE88_01315, aspC (INE88_04151); histidinol-phosphate aminotransferase: hisC.

Cysteine biosynthesis, methionine => cysteine (module M00609, partly present):
1. L-Methionine => S-Adenosyl-L-methionine. Orthophosphate + Diphosphate + S-Adenosyl-L-methionine <=> ATP + L-Methionine + H2O (R00177, EC 2.5.1.6). Catalysed by S-adenosylmethionine synthetase: metK (INE88_01810).
2. S-Adenosyl-L-methionine => S-Adenosyl-L-homocysteine. Reaction R10404. No gene is listed for this step.
3. S-Adenosyl-L-homocysteine => S-Ribosyl-L-homocysteine. S-Adenosyl-L-homocysteine + H2O <=> S-Ribosyl-L-homocysteine + Adenine (R00194, EC 3.2.2.9). Catalysed by adenosylhomocysteine nucleosidase: mtnN_1 (INE88_01937), mtnN_2 (INE88_03021).
4. S-Ribosyl-L-homocysteine => L-Homocysteine. S-Ribosyl-L-homocysteine <=> (S)-4,5-Dihydroxypentane-2,3-dione + L-Homocysteine (R01291, EC 4.4.1.21). Catalysed by S-ribosylhomocysteine lyase: luxS (INE88_01938).
5. L-Homocysteine => L-Cystathionine. Reaction R10305. No gene is listed for this step.
6. L-Cystathionine => L-Cysteine. Reaction R01001. No gene is listed for this step.

Formaldehyde assimilation, ribulose monophosphate pathway (module M00345, partly present):
1. D-Ribulose 5-phosphate + Formaldehyde <=> D-arabino-Hex-3-ulose 6-phosphate. Reaction R05338. No gene is listed for this step.
2. D-arabino-Hex-3-ulose 6-phosphate <=> D-Fructose 6-phosphate. Reaction R05339. No gene is listed for this step.
3. D-Fructose 6-phosphate <=> D-Fructose 1,6-bisphosphate. ATP + D-Fructose 6-phosphate <=> ADP + D-Fructose 1,6-bisphosphate (R00756, EC 2.7.1.11). Catalysed by 6-phosphofructokinase 1: pfkA_1 (INE88_00970), pfkA_2 (INE88_01037); ATP-dependent phosphofructokinase / diphosphate-dependent phosphofructokinase: pfp_2 (INE88_01687).
4. D-Fructose 1,6-bisphosphate <=> D-Glyceraldehyde 3-phosphate. D-Fructose 1,6-bisphosphate <=> Glycerone phosphate + D-Glyceraldehyde 3-phosphate (R01068, EC 4.1.2.13). Catalysed by fructose-bisphosphate aldolase, class II: fda (INE88_03139); fructose-bisphosphate aldolase, class I: fbaB (INE88_01033).

Further reactions:
N-Succinyl-2-L-amino-6-oxoheptanedioate => N-Succinyl-LL-2,6-diaminoheptanedioate. N-Succinyl-LL-2,6-diaminoheptanedioate + 2-Oxoglutarate <=> N-Succinyl-2-L-amino-6-oxoheptanedioate + L-Glutamate (R04475, EC 2.6.1.17). Catalysed by acetylornithine/N-succinyldiaminopimelate aminotransferase: lysJ.
L-2-Amino-6-oxoheptanedioate => meso-2,6-Diaminoheptanedioate. meso-2,6-Diaminoheptanedioate + NADP+ + H2O <=> L-2-Amino-6-oxoheptanedioate + Ammonia + NADPH + H+ (R02755, EC 1.4.1.16). Catalysed by diaminopimelate dehydrogenase: ddh (INE88_00914).
N-Acetylornithine => L-Ornithine. N-Acetylornithine + H2O <=> Acetate + L-Ornithine (R00669, EC 3.5.1.16). Catalysed by acetylornithine deacetylase: dapE.
O-Phospho-L-homoserine => L-Threonine. O-Phospho-L-homoserine + H2O <=> L-Threonine + Orthophosphate (R01466, EC 4.2.3.1). Catalysed by threonine synthase: thrC (INE88_02215).
3-(4-Hydroxyphenyl)pyruvate => L-Tyrosine. L-Tyrosine + 2-Oxoglutarate <=> 3-(4-Hydroxyphenyl)pyruvate + L-Glutamate (R00734, EC 2.6.1.1, 2.6.1.9). Catalysed by aspartate aminotransferase: INE88_01315, aspC; histidinol-phosphate aminotransferase: hisC.
L-Arogenate => L-Phenylalanine. L-Arogenate <=> L-Phenylalanine + H2O + CO2 (R00691, EC 4.2.1.51). Catalysed by prephenate dehydratase: pheA.
D-Ribose 5-phosphate => 5-Phospho-alpha-D-ribose 1-diphosphate. ATP + D-Ribose 5-phosphate <=> AMP + 5-Phospho-alpha-D-ribose 1-diphosphate (R01049, EC 2.7.6.1). Catalysed by ribose-phosphate pyrophosphokinase: prs (INE88_03688).
Pyruvate => Oxaloacetate. ATP + Pyruvate + HCO3- <=> ADP + Orthophosphate + Oxaloacetate (R00344, EC 6.4.1.1). Catalysed by pyruvate carboxylase subunit B: cfiA (INE88_00658), INE88_03449.
3-Methyl-2-oxobutanoic acid => alpha-Isopropylmalate. alpha-Isopropylmalate + CoA <=> Acetyl-CoA + 3-Methyl-2-oxobutanoic acid + H2O (R01213, EC 2.3.3.13). Catalysed by 2-isopropylmalate synthase: leuA_2 (INE88_00728).
alpha-Isopropylmalate => (2R,3S)-3-Isopropylmalate. (2R,3S)-3-Isopropylmalate <=> alpha-Isopropylmalate (R10170, EC 4.2.1.33). Catalysed by 3-isopropylmalate/(R)-2-methylmalate dehydratase large subunit: leuC; 3-isopropylmalate/(R)-2-methylmalate dehydratase small subunit: leuD1.
(2R,3S)-3-Isopropylmalate => 4-Methyl-2-oxopentanoate. (2R,3S)-3-Isopropylmalate + NAD+ <=> 4-Methyl-2-oxopentanoate + CO2 + NADH + H+ (R10052, EC 1.1.1.85). Catalysed by 3-isopropylmalate dehydrogenase: leuB.
L-Aspartate <=> Oxaloacetate. L-Aspartate + 2-Oxoglutarate <=> Oxaloacetate + L-Glutamate (R00355, EC 2.6.1.1). Catalysed by aspartate aminotransferase: INE88_01315, aspC.
L-Aspartate => L-Alanine. L-Aspartate <=> L-Alanine + CO2 (R00397, EC 4.1.1.12). Catalysed by aspartate 4-decarboxylase: asd_1 (INE88_00537).
L-Aspartate => L-Asparagine. ATP + L-Aspartate + Ammonia <=> AMP + Diphosphate + L-Asparagine (R00483, EC 6.3.1.1). Catalysed by aspartate--ammonia ligase: asnA (INE88_01129).
L-Aspartate => L-Asparagine. ATP + L-Aspartate + L-Glutamine + H2O <=> AMP + Diphosphate + L-Asparagine + L-Glutamate (R00578, EC 6.3.5.4). Catalysed by asparagine synthase (glutamine-hydrolysing): INE88_00278, asnB (INE88_04082), INE88_04130.
L-Glutamate => L-Glutamine. ATP + L-Glutamate + Ammonia <=> ADP + Orthophosphate + L-Glutamine (R00253, EC 6.3.1.2). Catalysed by glutamine synthetase: glnA_1 (INE88_00711), glnA_2 (INE88_02968), glnA_3 (INE88_04089).
L-Glutamine => L-Glutamate. 2 L-Glutamate + NADP+ <=> L-Glutamine + 2-Oxoglutarate + NADPH + H+ (R00114, EC 1.4.1.13). Catalysed by glutamate synthase (NADPH) large chain: gltB (INE88_04080); glutamate synthase (NADPH) small chain: INE88_02895, gltD (INE88_04081).
Glycine <=> L-Serine. 5,10-Methylenetetrahydrofolate + Glycine + H2O <=> Tetrahydrofolate + L-Serine (R00945, EC 2.1.2.1). Catalysed by glycine hydroxymethyltransferase: glyA (INE88_03676).
L-Serine => Pyruvate. L-Serine <=> Pyruvate + Ammonia (R00220, EC 4.3.1.17). Catalysed by L-serine dehydratase: tdcG (INE88_03081).
(S)-1-Pyrroline-5-carboxylate => L-Proline. L-Proline + NAD+ <=> (S)-1-Pyrroline-5-carboxylate + NADH + H+ (R01248, EC 1.5.1.2). Catalysed by pyrroline-5-carboxylate reductase: proC.
O-Phospho-L-serine => L-Cysteine. O-Phospho-L-serine + Hydrogen sulfide <=> L-Cysteine + Orthophosphate (R07274, EC 2.5.1.47). Catalysed by cysteine synthase: cysK1, cysK.
L-Histidinol => L-Histidine. L-Histidinol + 2 NAD+ + H2O <=> L-Histidine + 2 NADH + 2 H+ (R01158, EC 1.1.1.23). Catalysed by histidinol dehydrogenase: hisD.
L-Leucine <=> 4-Methyl-2-oxopentanoate. L-Leucine + 2-Oxoglutarate <=> 4-Methyl-2-oxopentanoate + L-Glutamate (R01090, EC 2.6.1.42). Catalysed by branched-chain amino acid aminotransferase: ilvE.

Modules complete in this genome:
Lysine biosynthesis, DAP dehydrogenase pathway, aspartate => lysine (M00526)
Lysine biosynthesis, DAP aminotransferase pathway, aspartate => lysine (M00527)
Valine/isoleucine biosynthesis, pyruvate => valine / 2-oxobutanoate => isoleucine (M00019)
Serine biosynthesis, glycerate-3P => serine (M00020)
Cysteine biosynthesis, serine => cysteine (M00021)
Tryptophan biosynthesis, chorismate => tryptophan (M00023)
Histidine biosynthesis, PRPP => histidine (M00026)
Citrate cycle, first carbon oxidation, oxaloacetate => 2-oxoglutarate (M00010)
Glycolysis, core module involving three-carbon compounds (M00002)
PRPP biosynthesis, ribose-5P => PRPP (M00005)
Proline biosynthesis, glutamate => proline (M00015)
Isoleucine biosynthesis, pyruvate => 2-oxobutanoate (M00535)
Leucine biosynthesis, 2-oxoisovalerate => 2-oxoisocaproate (M00432)
